One subsystem of AGORA2 Streptococcus agalactiae GB00663, a genome-scale metabolic model of Streptococcus agalactiae GB00663, version 2.01: 470 reactions and 127 genes (part 3 of 3).

307. Nicotinic acid transport in via ABC transporter
   ATP [cytosol] + Water [cytosol] + Nicotinate [extracellular space] -> ADP [cytosol] + proton [cytosol] + Nicotinate [cytosol] + hydrogenphosphate [cytosol]
   Genes: 1154929.3.1172.peg

308. Sodium Proton Antiporter (H:Na Is 1:1)
   proton [extracellular space] + Sodium [cytosol] <-> proton [cytosol] + Sodium [extracellular space]
   Genes: (SAG0338_RS117345 or SAG0338_RS113165) or ((SAG0338_RS117345 or SAG0338_RS113165) and unknown gene)
   MetaNetX MNXR101803

309. Transport of Ammonium ion, EC 3.2.1.18
   Ammonium [extracellular space] <-> Ammonium [cytosol]
   MetaNetX MNXR82602

310. Glucuronate transport in via proton symport Nisoldipine (M5) Glucuronide
   proton [extracellular space] + Nisoldipine (M5) Glucuronide [extracellular space] -> proton [cytosol] + Nisoldipine (M5) Glucuronide [cytosol]

311. beta-glucuronidase reaction product export Nisoldipine (M5)
   Nisoldipine (M5) [cytosol] -> Nisoldipine (M5) [extracellular space]

312. Glucuronate transport in via proton symport Norverapamil Glucuronide
   proton [extracellular space] + Norverapamil Glucuronide [extracellular space] -> proton [cytosol] + Norverapamil Glucuronide [cytosol]

313. beta-glucuronidase reaction product export Norverapamil
   Norverapamil [cytosol] -> Norverapamil [extracellular space]

314. Glucuronate transport in via proton symport N-Hydroxylated Phenacetin Glucuronide
   N-Hydroxylated Phenacetin Glucuronide [extracellular space] + proton [extracellular space] -> N-Hydroxylated Phenacetin Glucuronide [cytosol] + proton [cytosol]

315. beta-glucuronidase reaction product export N-Hydroxylated Phenacetin
   N-Hydroxylated Phenacetin [cytosol] -> N-Hydroxylated Phenacetin [extracellular space]

316. O2 transport in via diffusion
   O2 [extracellular space] -> O2 [cytosol]

317. Glucuronate transport in via proton symport O-Desmethylepigalantamine Glucuronide
   proton [extracellular space] + O-Desmethylepigalantamine Glucuronide [extracellular space] -> proton [cytosol] + O-Desmethylepigalantamine Glucuronide [cytosol]

318. beta-glucuronidase reaction product export O-Desmethylepigalantamine
   O-Desmethylepigalantamine [cytosol] -> O-Desmethylepigalantamine [extracellular space]

319. Glucuronate transport in via proton symport O-Desmethylgalantamine Glucuronide
   proton [extracellular space] + O-Desmethylgalantamine Glucuronide [extracellular space] -> proton [cytosol] + O-Desmethylgalantamine Glucuronide [cytosol]

320. beta-glucuronidase reaction product export O-Desmethylgalantamine
   O-Desmethylgalantamine [cytosol] -> O-Desmethylgalantamine [extracellular space]

321. Glucuronate transport in via proton symport Etravarine Monohydroxylated Glucuronide (M7)
   proton [extracellular space] + Etravarine Monohydroxylated Glucuronide (M7) [extracellular space] -> proton [cytosol] + Etravarine Monohydroxylated Glucuronide (M7) [cytosol]

322. beta-glucuronidase reaction product export Etravarine Monohydroxylated (M1  M2  M3)
   Etravarine Monohydroxylated (M1, M2, M3) [cytosol] -> Etravarine Monohydroxylated (M1, M2, M3) [extracellular space]

323. Glucuronate transport in via proton symport Phenobarbital O-Glucuronide
   proton [extracellular space] + Phenobarbital O-Glucuronide [extracellular space] -> proton [cytosol] + Phenobarbital O-Glucuronide [cytosol]

324. beta-glucuronidase reaction product export P-Hydroxyphenobarbital
   P-Hydroxyphenobarbital [cytosol] -> P-Hydroxyphenobarbital [extracellular space]

325. Lead (Pb+2) ABC transporter
   ATP [cytosol] + Water [cytosol] + Lead [cytosol] -> ADP [cytosol] + proton [cytosol] + Lead [extracellular space] + hydrogenphosphate [cytosol]
   Genes: SAG0338_RS117755 or SAG0338_RS117745 or SAG0338_RS117720
   MetaNetX MNXR94339

326. L-phenylalanine reversible transport via proton symport
   proton [extracellular space] + L-phenylalanine [extracellular space] <-> proton [cytosol] + L-phenylalanine [cytosol]
   MetaNetX MNXR29122

327. Glucuronate transport in via proton symport 3-(3-Hydroxyphenyl)Propionate Glucuronide
   proton [extracellular space] + 3-(3-Hydroxyphenyl)Propionate Glucuronide [extracellular space] -> proton [cytosol] + 3-(3-Hydroxyphenyl)Propionate Glucuronide [cytosol]

328. beta-glucuronidase reaction product export 3-(3-hydroxyphenyl)propionate
   p-hydroxyphenylpropionic acid [cytosol] -> p-hydroxyphenylpropionic acid [extracellular space]

329. Glucuronate transport in via proton symport Phenacetin Glucuronide
   proton [extracellular space] + Phenacetin Glucuronide [extracellular space] -> proton [cytosol] + Phenacetin Glucuronide [cytosol]

330. phosphate transport via ABC system, EC 3.6.3.27
   ATP [cytosol] + Water [cytosol] + hydrogenphosphate [extracellular space] -> ADP [cytosol] + proton [cytosol] + 2 hydrogenphosphate [cytosol]
   Genes: (SAG0338_RS120425 or SAG0338_RS119925) and (SAG0338_RS120435 or SAG0338_RS119930 or SAG0338_RS120430) and (SAG0338_RS120415 or SAG0338_RS119915) and (SAG0338_RS120420 or SAG0338_RS119920)
   MetaNetX MNXR4293

331. Pantothenate transport via ECF transporter
   ATP [cytosol] + Water [cytosol] + (R)-Pantothenate [extracellular space] -> ADP [cytosol] + proton [cytosol] + hydrogenphosphate [cytosol] + (R)-Pantothenate [cytosol]

332. Glucuronate transport in via proton symport Probenecid Acyl Beta-D-Glucuronide
   proton [extracellular space] + Probenecid Acyl Beta-D-Glucuronide [extracellular space] -> proton [cytosol] + Probenecid Acyl Beta-D-Glucuronide [cytosol]

333. beta-glucuronidase reaction product export Probenecid
   Probenecid [cytosol] -> Probenecid [extracellular space]

334. Glucuronate transport in via proton symport Prontosil Glucuronide
   proton [extracellular space] + Prontosil Glucuronide [extracellular space] -> proton [cytosol] + Prontosil Glucuronide [cytosol]

335. beta-glucuronidase reaction product export Prontosil
   Prontosil [cytosol] -> Prontosil [extracellular space]

336. Glucuronate transport in via proton symport Propranolol Glucuronide
   proton [extracellular space] + Propranolol Glucuronide [extracellular space] -> proton [cytosol] + Propranolol Glucuronide [cytosol]

337. beta-glucuronidase reaction product export Propranolol
   Propranolol [cytosol] -> Propranolol [extracellular space]

338. L-proline transport via ABC system
   ATP [cytosol] + Water [cytosol] + L-proline [extracellular space] -> ADP [cytosol] + proton [cytosol] + hydrogenphosphate [cytosol] + L-proline [cytosol]
   Genes: SAG0338_RS112640 or SAG0338_RS0111155
   MetaNetX MNXR4453

339. Glucuronate transport in via proton symport Paroxetine Mii Glucuronide
   proton [extracellular space] + Paroxetine Mii Glucuronide [extracellular space] -> proton [cytosol] + Paroxetine Mii Glucuronide [cytosol]

340. beta-glucuronidase reaction product export Paroxetine Mii
   Paroxetine Mii [cytosol] -> Paroxetine Mii [extracellular space]

341. Glucuronate transport in via proton symport Paroxetine Mi Glucuronide
   proton [extracellular space] + Paroxetine Mi Glucuronide [extracellular space] -> proton [cytosol] + Paroxetine Mi Glucuronide [cytosol]

342. beta-glucuronidase reaction product export Paroxetine Mi
   Paroxetine Mi [cytosol] -> Paroxetine Mi [extracellular space]

343. Putrescine-ABC transport, EC 3.6.3.31
   ATP [cytosol] + Water [cytosol] + Putrescine [extracellular space] -> ADP [cytosol] + proton [cytosol] + hydrogenphosphate [cytosol] + Putrescine [cytosol]
   Genes: unknown genes and SAG0338_RS115500 and SAG0338_RS115490 and SAG0338_RS115485 and SAG0338_RS115495
   MetaNetX MNXR29076

344. Glucuronate transport in via proton symport pitavastatin-glucuronide
   proton [extracellular space] + pitavastatin-glucuronide [extracellular space] -> proton [cytosol] + pitavastatin-glucuronide [cytosol]

345. beta-glucuronidase reaction product export pitavastatin
   pitavastatin [cytosol] -> pitavastatin [extracellular space]

346. Glucuronate transport in via proton symport pravastatin glucuronide
   proton [extracellular space] + pravastatin glucuronide [extracellular space] -> proton [cytosol] + pravastatin glucuronide [cytosol]

347. beta-glucuronidase reaction product export pravastatin
   pravastatin [cytosol] -> pravastatin [extracellular space]

348. Ubiquinone-8 uptake via ABC transporter
   ATP [cytosol] + Water [cytosol] + Ubiquinone-8 [extracellular space] -> ADP [cytosol] + proton [cytosol] + hydrogenphosphate [cytosol] + Ubiquinone-8 [cytosol]

349. Glucuronate transport in via proton symport Lactam N-Glucuronide Of R406
   proton [extracellular space] + Lactam N-Glucuronide Of R406 [extracellular space] -> proton [cytosol] + Lactam N-Glucuronide Of R406 [cytosol]

350. beta-glucuronidase reaction product export R406
   R406 [cytosol] -> R406 [extracellular space]

351. Glucuronate transport in via proton symport Glucuronide R529
   proton [extracellular space] + Glucuronide R529 [extracellular space] -> proton [cytosol] + Glucuronide R529 [cytosol]

352. beta-glucuronidase reaction product export R529
   R529 [cytosol] -> R529 [extracellular space]

353. beta-glucuronidase reaction product export regorafenib
   Regorafenib [cytosol] -> Regorafenib [extracellular space]

354. Glucuronate transport in via proton symport Repaglinide Acyl-Beta-D-Glucuronide
   proton [extracellular space] + Repaglinide Acyl-Beta-D-Glucuronide [extracellular space] -> proton [cytosol] + Repaglinide Acyl-Beta-D-Glucuronide [cytosol]

355. beta-glucuronidase reaction product export Repaglinide
   Repaglinide [cytosol] -> Repaglinide [extracellular space]

356. riboflavin transport in via proton symport reversible
   proton [extracellular space] + Riboflavin [extracellular space] <-> proton [cytosol] + Riboflavin [cytosol]
   Genes: SAG0338_RS111730
   MetaNetX MNXR4624

357. Glucuronate transport in via proton symport SKF 104557 Carbamyl Glucuronide
   proton [extracellular space] + SKF 104557 Carbamyl Glucuronide [extracellular space] -> proton [cytosol] + SKF 104557 Carbamyl Glucuronide [cytosol]

358. beta-glucuronidase reaction product export SKF 104557  (N-Despropyl Ropinirole)
   SKF 104557 (N-Despropyl Ropinirole) [cytosol] -> SKF 104557 (N-Despropyl Ropinirole) [extracellular space]

359. Glucuronate transport in via proton symport SKF 96990 Glucuronide
   proton [extracellular space] + SKF 96990 Glucuronide [extracellular space] -> proton [cytosol] + SKF 96990 Glucuronide [cytosol]

360. beta-glucuronidase reaction product export SKF 96990
   SKF 96990 [cytosol] -> SKF 96990 [extracellular space]

361. Glucuronate transport in via proton symport SKF 89124 Glucuronide
   proton [extracellular space] + SKF 89124 Glucuronide [extracellular space] -> proton [cytosol] + SKF 89124 Glucuronide [cytosol]

362. beta-glucuronidase reaction product export Hydroxy Ropinirole
   Hydroxy Ropinirole [cytosol] -> Hydroxy Ropinirole [extracellular space]

363. Glucuronate transport in via proton symport rosuvastatin-glucuronide
   proton [extracellular space] + rosuvastatin-glucuronide [extracellular space] -> proton [cytosol] + rosuvastatin-glucuronide [cytosol]

364. beta-glucuronidase reaction product export rosuvastatin
   rosuvastatin [cytosol] -> rosuvastatin [extracellular space]

365. Glucuronate transport in via proton symport R-6-Hydroxywarfarin Glucuronate
   R-6-Hydroxywarfarin Glucuronate [extracellular space] + proton [extracellular space] -> R-6-Hydroxywarfarin Glucuronate [cytosol] + proton [cytosol]

366. beta-glucuronidase reaction product export R-6-Hydroxywarfarin
   R-6-Hydroxywarfarin [cytosol] -> R-6-Hydroxywarfarin [extracellular space]

367. Glucuronate transport in via proton symport R-7-Hydroxy Warfarin Glucuronate
   R-7-Hydroxy Warfarin Glucuronate [extracellular space] + proton [extracellular space] -> R-7-Hydroxy Warfarin Glucuronate [cytosol] + proton [cytosol]

368. beta-glucuronidase reaction product export R-7-Hydroxywarfarin
   R-7-Hydroxywarfarin [cytosol] -> R-7-Hydroxywarfarin [extracellular space]

369. Glucuronate transport in via proton symport R-8-Hydroxywarfarin Glucuronate
   R-8-Hydroxywarfarin Glucuronate [extracellular space] + proton [extracellular space] -> R-8-Hydroxywarfarin Glucuronate [cytosol] + proton [cytosol]

370. beta-glucuronidase reaction product export R-8-Hydroxywarfarin
   R-8-Hydroxywarfarin [cytosol] -> R-8-Hydroxywarfarin [extracellular space]

371. salicin transport via PEP:Pyr PTS
   Phosphoenolpyruvate [cytosol] + Salicin [extracellular space] -> Pyruvate [cytosol] + Salicin 6-phosphate [cytosol]
   Genes: SAG0338_RS113715 and (SAG0338_RS113865 or SAG0338_RS118360) and (SAG0338_RS118360 or SAG0338_RS113865) and unknown gene and (SAG0338_RS113865 or SAG0338_RS118360)
   MetaNetX MNXR55898

372. D sorbitol transport via PEPPyr PTS
   Phosphoenolpyruvate [cytosol] + D-glucitol [extracellular space] -> Pyruvate [cytosol] + D-Sorbitol 6-phosphate [cytosol]
   Genes: SAG0338_RS113715 and unknown genes
   MetaNetX MNXR4785

373. beta-glucuronidase reaction product export Sb-611855 (Intermediate Of M3)
   Sb-611855 (Intermediate Of M3) [cytosol] -> Sb-611855 (Intermediate Of M3) [extracellular space]

374. beta-glucuronidase reaction product export Sb_Y (Intermediate Of M4)
   Sb_Y (Intermediate Of M4) [cytosol] -> Sb_Y (Intermediate Of M4) [extracellular space]

375. Glucuronate transport in via proton symport SCH 488128
   proton [extracellular space] + SCH 488128 [extracellular space] -> proton [cytosol] + SCH 488128 [cytosol]

376. Glucuronate transport in via proton symport SCH 57871 Glucuronide
   proton [extracellular space] + SCH 57871 Glucuronide [extracellular space] -> proton [cytosol] + SCH 57871 Glucuronide [cytosol]

377. beta-glucuronidase reaction product export SCH 57871
   SCH 57871 [cytosol] -> SCH 57871 [extracellular space]

378. L-serine reversible transport via proton symport
   proton [extracellular space] + L-serine [extracellular space] <-> proton [cytosol] + L-serine [cytosol]
   MetaNetX MNXR104352

379. Glucuronate transport in via proton symport Nw 1689 Acyl Glucuronide
   proton [extracellular space] + Nw 1689 Acyl Glucuronide [extracellular space] -> proton [cytosol] + Nw 1689 Acyl Glucuronide [cytosol]

380. beta-glucuronidase reaction product export Nw 1689 (N-Dealkylated Safinamide)
   Nw 1689 (N-Dealkylated Safinamide) [cytosol] -> Nw 1689 (N-Dealkylated Safinamide) [extracellular space]

381. Glucuronate transport in via proton symport Sulfathiazole Glucuronide
   proton [extracellular space] + Sulfathiazole Glucuronide [extracellular space] -> proton [cytosol] + Sulfathiazole Glucuronide [cytosol]

382. beta-glucuronidase reaction product export Sulfathiazole
   Sulfathiazole [cytosol] -> Sulfathiazole [extracellular space]

383. Glucuronate transport in via proton symport simvastatin-acyl-glucuronide
   proton [extracellular space] + simvastatin-acyl-glucuronide [extracellular space] -> proton [cytosol] + simvastatin-acyl-glucuronide [cytosol]

384. Glucuronate transport in via proton symport 2-Sulfamoylacetylphenol Glucuronide
   proton [extracellular space] + 2-Sulfamoylacetylphenol Glucuronide [extracellular space] -> proton [cytosol] + 2-Sulfamoylacetylphenol Glucuronide [cytosol]

385. beta-glucuronidase reaction product export 2-Sulfamoylacetylphenol
   2-Sulfamoylacetylphenol [cytosol] -> 2-Sulfamoylacetylphenol [extracellular space]

386. beta-glucuronidase reaction product export simvastatin dihydroxy acid form
   simvastatin dihydroxy acid form [cytosol] -> simvastatin dihydroxy acid form [extracellular space]

387. Glucuronate transport in via proton symport SN38 glucuronide
   proton [extracellular space] + SN38 glucuronide [extracellular space] -> proton [cytosol] + SN38 glucuronide [cytosol]

388. beta-glucuronidase reaction product export SN-38 (active metabolite of irinotecan)
   SN-38 [cytosol] -> SN-38 [extracellular space]

389. sulfate transport in via proton symport
   proton [extracellular space] + sulfate [extracellular space] <-> proton [cytosol] + sulfate [cytosol]
   MetaNetX MNXR4870

390. spermidine transport via ABC system, EC 3.6.3.31
   ATP [cytosol] + Water [cytosol] + Spermidine [extracellular space] -> ADP [cytosol] + proton [cytosol] + hydrogenphosphate [cytosol] + Spermidine [cytosol]
   Genes: unknown gene and SAG0338_RS115495 and SAG0338_RS115485 and SAG0338_RS115490 and SAG0338_RS115500 and unknown genes
   MetaNetX MNXR29075

391. Glucuronate transport in via proton symport Sulfinpyrazone Glucuronide
   proton [extracellular space] + Sulfinpyrazone Glucuronide [extracellular space] -> proton [cytosol] + Sulfinpyrazone Glucuronide [cytosol]

392. Glucuronate transport in via proton symport Sulfinpyrazone Sulfone Glucuronide
   proton [extracellular space] + Sulfinpyrazone Sulfone Glucuronide [extracellular space] -> proton [cytosol] + Sulfinpyrazone Sulfone Glucuronide [cytosol]

393. beta-glucuronidase reaction product export Sulfinpyrazone Sulfone
   Sulfinpyrazone Sulfone [cytosol] -> Sulfinpyrazone Sulfone [extracellular space]

394. beta-glucuronidase reaction product export Sulfinpyrazone
   Sulfinpyrazone [cytosol] -> Sulfinpyrazone [extracellular space]

395. Glucuronate transport in via proton symport Sitagliptin M3 (Ether Glucuronide Conjugate Of A Hydroxylated Derivative)
   proton [extracellular space] + Sitagliptin M3 (Ether Glucuronide Conjugate Of A Hydroxylated Derivative) [extracellular space] -> proton [cytosol] + Sitagliptin M3 (Ether Glucuronide Conjugate Of A Hydroxylated Derivative) [cytosol]

396. Glucuronate transport in via proton symport Sitagliptin M4 (N-Carbomyl Glucuronide Conjugate)
   proton [extracellular space] + Sitagliptin M4 (N-Carbomyl Glucuronide Conjugate) [extracellular space] -> proton [cytosol] + Sitagliptin M4 (N-Carbomyl Glucuronide Conjugate) [cytosol]

397. beta-glucuronidase reaction product export Sitagliptin
   Sitagliptin [cytosol] -> Sitagliptin [extracellular space]

398. Succinate transport via diffusion
   Succinate [cytosol] <-> Succinate [extracellular space]

399. sucrose transport via PEP:Pyr PTS, EC 2.7.1.69
   Phosphoenolpyruvate [cytosol] + Sucrose [extracellular space] -> Pyruvate [cytosol] + Sucrose 6-phosphate [cytosol]
   Genes: SAG0338_RS116235 and unknown gene and SAG0338_RS116235 and SAG0338_RS113715
   MetaNetX MNXR4963

400. Glucuronate transport in via proton symport S-4-Hydroxywarfarin Glucuronate
   S-4-Hydroxywarfarin Glucuronate [extracellular space] + proton [extracellular space] -> S-4-Hydroxywarfarin Glucuronate [cytosol] + proton [cytosol]

401. beta-glucuronidase reaction product export S-4-Hydroxywarfarin
   S-4-Hydroxywarfarin [cytosol] -> S-4-Hydroxywarfarin [extracellular space]

402. Glucuronate transport in via proton symport S-6-Hydroxywarfarin Glucuronate
   S-6-Hydroxywarfarin Glucuronate [extracellular space] + proton [extracellular space] -> S-6-Hydroxywarfarin Glucuronate [cytosol] + proton [cytosol]

403. beta-glucuronidase reaction product export S-6-Hydroxywarfarin
   S-6-Hydroxywarfarin [cytosol] -> S-6-Hydroxywarfarin [extracellular space]

404. Glucuronate transport in via proton symport N-(2-Methyl-3-Chlorophenyl)-Anthranilic Acid
   proton [extracellular space] + N-(2-Methyl-3-Chlorophenyl)-Anthranilic Acid [extracellular space] -> proton [cytosol] + N-(2-Methyl-3-Chlorophenyl)-Anthranilic Acid [cytosol]

405. Glucuronate transport in via proton symport Troglitazone Glucuronide
   proton [extracellular space] + Troglitazone Glucuronide [extracellular space] -> proton [cytosol] + Troglitazone Glucuronide [cytosol]

406. beta-glucuronidase reaction product export Troglitazone
   Troglitazone [cytosol] -> Troglitazone [extracellular space]

407. thiamine transport via ABC system
   ATP [cytosol] + Water [cytosol] + Thiamin [extracellular space] -> ADP [cytosol] + proton [cytosol] + hydrogenphosphate [cytosol] + Thiamin [cytosol]
   Genes: 1154929.3.1620.peg
   MetaNetX MNXR5051

408. L-threonine reversible transport via proton symport
   proton [extracellular space] + L-threonine [extracellular space] <-> proton [cytosol] + L-threonine [cytosol]
   MetaNetX MNXR5067

409. beta-glucuronidase reaction product export thiomethyl-sulphoxide-conjugate-acetaminophen
   thiomethyl-sulphoxide-conjugate-acetaminophen [cytosol] -> thiomethyl-sulphoxide-conjugate-acetaminophen [extracellular space]

410. beta-glucuronidase reaction product export Tolfenamic Acid 1A
   Tolfenamic Acid 1A [cytosol] -> Tolfenamic Acid 1A [extracellular space]

411. beta-glucuronidase reaction product export Tolfenamic Acid 1B
   Tolfenamic Acid 1B [cytosol] -> Tolfenamic Acid 1B [extracellular space]

412. beta-glucuronidase reaction product export Tolfenamic Acid 1X
   Tolfenamic Acid 1X [cytosol] -> Tolfenamic Acid 1X [extracellular space]

413. beta-glucuronidase reaction product export Tolfenamic Acid 2A
   Tolfenamic Acid 2A [cytosol] -> Tolfenamic Acid 2A [extracellular space]

414. beta-glucuronidase reaction product export Tolfenamic Acid 2
   Tolfenamic Acid 2 [cytosol] -> Tolfenamic Acid 2 [extracellular space]

415. beta-glucuronidase reaction product export Tolfenamic Acid 3
   Tolfenamic Acid 3 [cytosol] -> Tolfenamic Acid 3 [extracellular space]

416. beta-glucuronidase reaction product export Tolfenamic Acid 4
   Tolfenamic Acid 4 [cytosol] -> Tolfenamic Acid 4 [extracellular space]

417. Glucuronate transport in via proton symport N-(2-Hydroxymethyl-3-Chlorophenyl)-Anthranilic Acid
   proton [extracellular space] + N-(2-Hydroxymethyl-3-Chlorophenyl)-Anthranilic Acid [extracellular space] -> proton [cytosol] + N-(2-Hydroxymethyl-3-Chlorophenyl)-Anthranilic Acid [cytosol]

418. Glucuronate transport in via proton symport N-(2-Hydroxymethyl-3-Chloro-4-Hydroxyphenyl)-Anthranilic Acid
   proton [extracellular space] + N-(2-Hydroxymethyl-3-Chloro-4-Hydroxyphenyl)-Anthranilic Acid [extracellular space] -> proton [cytosol] + N-(2-Hydroxymethyl-3-Chloro-4-Hydroxyphenyl)-Anthranilic Acid [cytosol]

419. Glucuronate transport in via proton symport N-(2-Formyl-3-Chlorophenyl) Anthranilic Acid
   proton [extracellular space] + N-(2-Formyl-3-Chlorophenyl) Anthranilic Acid [extracellular space] -> proton [cytosol] + N-(2-Formyl-3-Chlorophenyl) Anthranilic Acid [cytosol]

420. Glucuronate transport in via proton symport Tolfenamic Acid M4A
   proton [extracellular space] + Tolfenamic Acid M4A [extracellular space] -> proton [cytosol] + Tolfenamic Acid M4A [cytosol]

421. Glucuronate transport in via proton symport N-(2-Methyl-3- Chloro-4-Hydroxyphenyl)-Anthranilic Acid
   proton [extracellular space] + N-(2-Methyl-3- Chloro-4-Hydroxyphenyl)-Anthranilic Acid [extracellular space] -> proton [cytosol] + N-(2-Methyl-3- Chloro-4-Hydroxyphenyl)-Anthranilic Acid [cytosol]

422. Glucuronate transport in via proton symport Tolfenamic Acid M5A
   proton [extracellular space] + Tolfenamic Acid M5A [extracellular space] -> proton [cytosol] + Tolfenamic Acid M5A [cytosol]

423. Glucuronate transport in via proton symport Tolfenamic Acid M5B
   proton [extracellular space] + Tolfenamic Acid M5B [extracellular space] -> proton [cytosol] + Tolfenamic Acid M5B [cytosol]

424. Glucuronate transport in via proton symport N-(2-Carboxy-3-Chlorophenyl)-Anthranilic Acid
   proton [extracellular space] + N-(2-Carboxy-3-Chlorophenyl)-Anthranilic Acid [extracellular space] -> proton [cytosol] + N-(2-Carboxy-3-Chlorophenyl)-Anthranilic Acid [cytosol]

425. Glucuronate transport in via proton symport N-(2-Methyl-3-Chloro-4-Metoxyphenyl)-Anthranilic Acid
   proton [extracellular space] + N-(2-Methyl-3-Chloro-4-Metoxyphenyl)-Anthranilic Acid [extracellular space] -> proton [cytosol] + N-(2-Methyl-3-Chloro-4-Metoxyphenyl)-Anthranilic Acid [cytosol]

426. beta-glucuronidase reaction product export Tolfenamic Acid
   Tolfenamic Acid [cytosol] -> Tolfenamic Acid [extracellular space]

427. Glucuronate transport in via proton symport Telmisartan Glucuronide
   proton [extracellular space] + Telmisartan Glucuronide [extracellular space] -> proton [cytosol] + Telmisartan Glucuronide [cytosol]

428. beta-glucuronidase reaction product export Telmisartan
   Telmisartan [cytosol] -> Telmisartan [extracellular space]

429. beta-glucuronidase reaction product export thiomethyl-conjugate-acetaminophen
   thiomethyl-conjugate-acetaminophen [cytosol] -> thiomethyl-conjugate-acetaminophen [extracellular space]

430. Glucuronate transport in via proton symport Tolcapone N-Acetyl Amino Glucuronide
   proton [extracellular space] + Tolcapone N-Acetyl Amino Glucuronide [extracellular space] -> proton [cytosol] + Tolcapone N-Acetyl Amino Glucuronide [cytosol]

431. beta-glucuronidase reaction product export Tolcapone N-Acetyl Amino Metabolite
   Tolcapone N-Acetyl Amino Metabolite [cytosol] -> Tolcapone N-Acetyl Amino Metabolite [extracellular space]

432. Glucuronate transport in via proton symport Tolcapone Amine Glucuronide
   proton [extracellular space] + Tolcapone Amine Glucuronide [extracellular space] -> proton [cytosol] + Tolcapone Amine Glucuronide [cytosol]

433. beta-glucuronidase reaction product export Tolcapone Amine Derivative
   Tolcapone Amine Derivative [cytosol] -> Tolcapone Amine Derivative [extracellular space]

434. Glucuronate transport in via proton symport Tolcapone 3-Beta-D-Glucuronide
   proton [extracellular space] + Tolcapone 3-Beta-D-Glucuronide [extracellular space] -> proton [cytosol] + Tolcapone 3-Beta-D-Glucuronide [cytosol]

435. beta-glucuronidase reaction product export Tolcapone?è
   Tolcapone [cytosol] -> Tolcapone [extracellular space]

436. beta-glucuronidase reaction product export Tempol Hydroxylamine
   Tempol Hydroxylamine [cytosol] -> Tempol Hydroxylamine [extracellular space]

437. Glucuronate transport in via proton symport Tempol 1-O-Glucuronide And 4-O-Glucoside
   proton [extracellular space] + Tempol 1-O-Glucuronide And 4-O-Glucoside [extracellular space] -> proton [cytosol] + Tempol 1-O-Glucuronide And 4-O-Glucoside [cytosol]

438. Glucuronate transport in via proton symport Tempol 4-O-Glucuronide
   proton [extracellular space] + Tempol 4-O-Glucuronide [extracellular space] -> proton [cytosol] + Tempol 4-O-Glucuronide [cytosol]

439. beta-glucuronidase reaction product export Tempol 4-O-Glucoside
   Tempol 4-O-Glucoside [cytosol] -> Tempol 4-O-Glucoside [extracellular space]

440. trehalose transport via PEP:Pyr PTS, EC 2.7.1.69
   Phosphoenolpyruvate [cytosol] + Trehalose [extracellular space] -> Pyruvate [cytosol] + alpha,alpha-Trehalose 6-phosphate [cytosol]
   Genes: SAG0338_RS118645 and unknown gene and SAG0338_RS118645 and SAG0338_RS113715
   MetaNetX MNXR5126

441. L-tryptophan reversible transport via proton symport
   proton [extracellular space] + L-tryptophan [extracellular space] <-> proton [cytosol] + L-tryptophan [cytosol]
   MetaNetX MNXR5145

442. Glucuronate transport in via proton symport thiomethyl-sulphoxide-acetaminophen-glucuronide
   proton [extracellular space] + thiomethyl-sulphoxide-acetaminophen-glucuronide [extracellular space] -> proton [cytosol] + thiomethyl-sulphoxide-acetaminophen-glucuronide [cytosol]

443. L-tyrosine reversible transport via proton symport
   proton [extracellular space] + L-tyrosine [extracellular space] <-> proton [cytosol] + L-tyrosine [cytosol]
   MetaNetX MNXR5180

444. uracil transport in via proton symport
   proton [extracellular space] + uracil [extracellular space] -> proton [cytosol] + uracil [cytosol]
   Genes: SAG0338_RS112895

445. L-valine transport via ABC system
   ATP [cytosol] + Water [cytosol] + L-valine [extracellular space] -> ADP [cytosol] + proton [cytosol] + hydrogenphosphate [cytosol] + L-valine [cytosol]
   Genes: 1154929.3.1191_22.peg or 1154929.3.1192_23.peg or 1154929.3.1193_26.peg or 1154929.3.1194_25.peg or 1154929.3.1195_24.peg
   MetaNetX MNXR5322

446. L-Valine Transport via Diffusion (Extracellular to Cytosol)
   L-valine [extracellular space] <-> L-valine [cytosol]
   Genes: 1154929.3.970_29.peg
   MetaNetX MNXR105190

447. L valine transport in via proton symport
   proton [extracellular space] + L-valine [extracellular space] -> proton [cytosol] + L-valine [cytosol]
   Genes: SAG0338_RS115980 or SAG0338_RS119370

448. L-Valine Transport in via Sodium Symport
   Sodium [extracellular space] + L-valine [extracellular space] -> Sodium [cytosol] + L-valine [cytosol]
   Genes: 1154929.3.1140_27.peg
   MetaNetX MNXR105189

449. xanthine transport in via proton symport
   proton [extracellular space] + Xanthine [extracellular space] -> proton [cytosol] + Xanthine [cytosol]
   Genes: 1154929.3.1215.peg

450. Major Facilitator(MFS) TCDB:2.A.1.14.6
   Chloride [extracellular space] <-> Chloride [cytosol]
   Genes: SAG0338_RS115200 or SAG0338_RS113075
   MetaNetX MNXR1218

451. 7-Aminoclonazepam transport, reversible, hypothetical reaction
   7-Aminoclonazepam [extracellular space] <-> 7-Aminoclonazepam [cytosol]

452. 7-Amino Nitrozepam transport, reversible, hypothetical reaction
   7-Amino Nitrozepam [extracellular space] <-> 7-Amino Nitrozepam [cytosol]

453. Clonazepam transport, reversible, hypothetical reaction
   Clonazepam [extracellular space] <-> Clonazepam [cytosol]

454. Transport of 1,4-Dihydroxy-2-naphthoate, hypothetical reaction
   1,4-Dihydroxy-2-naphthoate [extracellular space] <-> 1,4-Dihydroxy-2-naphthoate [cytosol]

455. Nitrosochloramphenicol transport, reversible, hypothetical reaction
   Nitrosochloramphenicol [extracellular space] <-> Nitrosochloramphenicol [cytosol]

456. Nitrazepam transport, reversible, hypothetical reaction
   Nitrazepam, Benzalin, Neozepam [extracellular space] <-> Nitrazepam, Benzalin, Neozepam [cytosol]

457. beta-glucuronidase reaction product export Chloramphenicol
   Chloramphenicol [cytosol] -> Chloramphenicol [extracellular space]

458. Chloramphenicol transport, reversible, hypothetical reaction
   Chloramphenicol [extracellular space] <-> Chloramphenicol [cytosol]

459. Copper transport via ABC system, EC 3.6.3.4
   ATP [cytosol] + Cu2+ [extracellular space] + Water [cytosol] -> ADP [cytosol] + Cu2+ [cytosol] + proton [cytosol] + hydrogenphosphate [cytosol]
   Genes: SAG0338_RS117755 or SAG0338_RS120670 or SAG0338_RS117745 or SAG0338_RS117720 or WP_001245437.1
   MetaNetX MNXR19990

460. Copper export via ATPase, EC 3.6.3, 3.6.3.4
   ATP [cytosol] + Cu2+ [cytosol] + Water [cytosol] -> ADP [cytosol] + Cu2+ [extracellular space] + proton [cytosol] + hydrogenphosphate [cytosol]
   Genes: WP_001245437.1 or SAG0338_RS117720 or SAG0338_RS117745 or SAG0338_RS120670 or SAG0338_RS117755
   MetaNetX MNXR19990

461. Glucuronate transport in via proton symport Hesperetin 3-O-Glucuronide (Aglycone Of Hesperidin)
   proton [extracellular space] + Hesperetin 3-O-Glucuronide (Aglycone Of Hesperidin) [extracellular space] -> proton [cytosol] + Hesperetin 3-O-Glucuronide (Aglycone Of Hesperidin) [cytosol]

462. beta-glucuronidase reaction product export Hesperetin 3-O-Glucuronide (Aglycone Of Hesperidin)
   Hesperetin 3-O-Glucuronide (Aglycone Of Hesperidin) [cytosol] -> Hesperetin 3-O-Glucuronide (Aglycone Of Hesperidin) [extracellular space]

463. Glucuronate transport in via proton symport Hesperetin 7-O-Glucuronide (Aglycone Of Hesperidin)
   proton [extracellular space] + Hesperetin 7-O-Glucuronide (Aglycone Of Hesperidin) [extracellular space] -> proton [cytosol] + Hesperetin 7-O-Glucuronide (Aglycone Of Hesperidin) [cytosol]

464. beta-glucuronidase reaction product export Hesperetin 7-O-Glucuronide (Aglycone Of Hesperidin)
   Hesperetin 7-O-Glucuronide (Aglycone Of Hesperidin) [cytosol] -> Hesperetin 7-O-Glucuronide (Aglycone Of Hesperidin) [extracellular space]

465. magnesium transport via ABC system, EC 3.6.3.2
   ATP [cytosol] + Water [cytosol] + magnesium [extracellular space] -> ADP [cytosol] + proton [cytosol] + magnesium [cytosol] + hydrogenphosphate [cytosol]
   MetaNetX MNXR3513

466. magnesium transport in/out via permease (no H+)
   magnesium [cytosol] <-> magnesium [extracellular space]
   Genes: (WP_000812121.1 or QOR44_RS04195 [WP_000634649.1]) or (SAG0338_RS113460 or SAG0338_RS116305 or SAG0338_RS114750)
   MetaNetX MNXR3516

467. D-ribose transport out via ABC system
   ATP [cytosol] + Water [cytosol] + D-ribose [cytosol] -> ADP [cytosol] + proton [cytosol] + hydrogenphosphate [cytosol] + D-ribose [extracellular space]
   Genes: SAG0338_RS118975 and SAG0338_RS118965 and SAG0338_RS118970 and SAG0338_RS118960
   MetaNetX MNXR69860

468. D-ribose transport via ABC system, EC 3.6.3.17
   ATP [cytosol] + Water [cytosol] + D-ribose [extracellular space] -> ADP [cytosol] + proton [cytosol] + hydrogenphosphate [cytosol] + D-ribose [cytosol]
   Genes: SAG0338_RS118960 and SAG0338_RS118970 and SAG0338_RS118975 and SAG0338_RS118965
   MetaNetX MNXR69860

469. Glucuronate transport in via proton symport N-(2-Methyl-3-Chloro-5-Hydroxyphenyl)-Anthranilic Acid
   proton [extracellular space] + N-(2-Methyl-3-Chloro-5-Hydroxyphenyl)-Anthranilic Acid [extracellular space] -> proton [cytosol] + N-(2-Methyl-3-Chloro-5-Hydroxyphenyl)-Anthranilic Acid [cytosol]

470. beta-glucuronidase reaction product export N-(2-Methyl-3-Chloro-5-Hydroxyphenyl)-Anthranilic Acid
   N-(2-Methyl-3-Chloro-5-Hydroxyphenyl)-Anthranilic Acid [cytosol] -> N-(2-Methyl-3-Chloro-5-Hydroxyphenyl)-Anthranilic Acid [extracellular space]

Subsystem: Transport, extracellular